Pathway: Integrated stress response (ISR) signaling pathway - Bifidobacterium animalis subsp. lactis CNCM I-2494
KEGG pathway bnm04156
Organism: Bifidobacterium animalis subsp. lactis CNCM I-2494 (Prokaryotes > Bacteria > Actinomycetota > Bifidobacterium)
Projected from a reference pathway through KEGG orthologs, so not all of it need apply to this organism.
Only part of this genome's gene assignments is listed here.
Class: Cellular Processes > Cell growth and death

[Genes]
BALAC2494_00475: 60 kDa chaperonin GroEL [K04077; EC 5.6.1.7]
